Lactobacillus paracasei subsp. tolerans DSM 20258 (Tjmoutinho/Lactobacillus): Valine, leucine and isoleucine degradation
Organism: Lacticaseibacillus paracasei subsp. tolerans DSM 20258
13 reactions and 6 genes.
The model file names no subsystems; reactions are grouped by the subsystem or pathway that their identifiers have in BiGG, VMH, KEGG or MetaCyc, so a group may be only a fragment of its pathway.

1. 2-methylpropanoyl-CoA:enzyme N6-(dihydrolipoyl)lysine S-(2-methylpropanoyl)transferase, EC 2.3.1.168
   Dihydrolipoamide + Isobutyryl-CoA <-> CoA + S-(2-Methylpropionyl)-dihydrolipoamide  (cytosol)
   Genes: 1423830_._3_._peg_._950

2. rxn07431, EC 1.2.4.4
   Lipoamide + 2-Methyl-1-hydroxypropyl-TPP <-> TPP + S-(2-Methylpropionyl)-dihydrolipoamide  (cytosol)
   Genes: (1423830_._3_._peg_._381 or 1423830_._3_._peg_._951) and 1423830_._3_._peg_._382

3. rxn07434, EC 1.2.4.4
   TPP + H+ + 3MOP -> CO2 + 2-Methyl-1-hydroxybutyl-TPP  (cytosol)
   Genes: (1423830_._3_._peg_._381 or 1423830_._3_._peg_._951) and 1423830_._3_._peg_._382

4. rxn07435, EC 1.2.4.4
   Lipoamide + 2-Methyl-1-hydroxybutyl-TPP <-> TPP + S-(2-Methylbutanoyl)-dihydrolipoamide-E  (cytosol)
   Genes: (1423830_._3_._peg_._381 or 1423830_._3_._peg_._951) and 1423830_._3_._peg_._382

5. rxn07433, EC 1.2.4.4
   Lipoamide + 3-Methyl-1-hydroxybutyl-TPP <-> TPP + S-(3-Methylbutanoyl)-dihydrolipoamide-E  (cytosol)
   Genes: (1423830_._3_._peg_._381 or 1423830_._3_._peg_._951) and 1423830_._3_._peg_._382

6. rxn07430, EC 1.2.4.4
   TPP + H+ + 3-Methyl-2-oxobutanoate -> CO2 + 2-Methyl-1-hydroxypropyl-TPP  (cytosol)
   Genes: (1423830_._3_._peg_._381 or 1423830_._3_._peg_._951) and 1423830_._3_._peg_._382

7. rxn07432, EC 1.2.4.4
   TPP + H+ + 4MOP -> CO2 + 3-Methyl-1-hydroxybutyl-TPP  (cytosol)
   Genes: (1423830_._3_._peg_._381 or 1423830_._3_._peg_._951) and 1423830_._3_._peg_._382

8. 3-methylbutanoyl-CoA:enzyme N6-(dihydrolipoyl)lysine S-(3-methylbutanoyl)transferase, EC 2.3.1.168
   Dihydrolipoamide + Isovaleryl-CoA <-> CoA + S-(3-Methylbutanoyl)-dihydrolipoamide-E  (cytosol)
   Genes: 1423830_._3_._peg_._950

9. (S)-2-methylbutanoyl-CoA:enzyme N6-(dihydrolipoyl)lysine S-(2-methylbutanoyl)transferase, EC 2.3.1.168
   Dihydrolipoamide + 2-Methylbutyryl-CoA <-> CoA + S-(2-Methylbutanoyl)-dihydrolipoamide-E  (cytosol)
   Genes: 1423830_._3_._peg_._950

10. L-Isoleucine:2-oxoglutarate aminotransferase, EC 2.6.1.42
   2-Oxoglutarate + L-Isoleucine <-> L-Glutamate + 3MOP  (cytosol)
   Genes: 1423830_._3_._peg_._1186

11. L-Valine:2-oxoglutarate aminotransferase, EC 2.6.1.42, 2.6.1.6
   2-Oxoglutarate + L-Valine <-> L-Glutamate + 3-Methyl-2-oxobutanoate  (cytosol)
   Genes: 1423830_._3_._peg_._1186

12. L-Leucine:2-oxoglutarate aminotransferase, EC 2.6.1.42, 2.6.1.6, 2.6.1.67
   2-Oxoglutarate + L-Leucine <-> L-Glutamate + 4MOP  (cytosol)
   Genes: 1423830_._3_._peg_._1186

13. acetyl-CoA:propanoyl-CoA 2-C-acetyltransferase, EC 2.3.1.16, 2.3.1.9
   Acetyl-CoA + Propionyl-CoA <-> CoA + 2-Methylacetoacetyl-CoA  (cytosol)
   Genes: 1423830_._3_._peg_._1585

Genes: 1423830_._3_._peg_._381, 1423830_._3_._peg_._951, 1423830_._3_._peg_._382, 1423830_._3_._peg_._950, 1423830_._3_._peg_._1186, 1423830_._3_._peg_._1585